Propanoate metabolism in Staphylococcus aureus ST228 10497
Subsystem of AGORA2 Staphylococcus aureus ST228 10497, a genome-scale metabolic model of Staphylococcus aureus ST228 10497, version 2.01. It holds 5 reactions and 7 genes.

1. Acetoacetyl Coenzyme A:Acetate Coa-Transferase (AACOAT), EC 6.2.1.16
   Acetoacetate + ATP + CoA → Acetoacetyl-CoA + AMP + Diphosphate  (cytosol)
   Genes: (Staphylococcus_aureus_ST228_10497__.RAST.CDS.206 or Staphylococcus_aureus_ST228_10497__.RAST.CDS.151 or Staphylococcus_aureus_ST228_10497__.RAST.CDS.528) and unknown gene

2. 2-Oxobutanoate formate lyase (OBTFL), EC 2.3.1.54
   2-Oxobutanoate + CoA → Formate + Propanoyl-CoA  (cytosol)
   Genes: Staphylococcus_aureus_ST228_10497__.RAST.CDS.198

3. Phosphate acetyltransferase (PTA2), EC 2.3.1.8
   phosphate + Propanoyl-CoA → CoA + Propanoyl phosphate  (cytosol)
   Genes: Staphylococcus_aureus_ST228_10497__.RAST.CDS.541

4. Propionate kinase (PPAKr), EC 2.7.2.1
   ADP + Propanoyl phosphate ⇌ ATP + Propionate  (cytosol)
   Genes: Staphylococcus_aureus_ST228_10497__.RAST.CDS.1581

5. Acetate Coenzyme A Ligase (ADP-Forming) (ACCOAL), EC 6.2.1.13
   ATP + CoA + Propionate → ADP + phosphate + Propanoyl-CoA  (cytosol)
   Genes: unknown gene and Staphylococcus_aureus_ST228_10497__.RAST.CDS.1604

Genes: Staphylococcus_aureus_ST228_10497__.RAST.CDS.206, Staphylococcus_aureus_ST228_10497__.RAST.CDS.151, Staphylococcus_aureus_ST228_10497__.RAST.CDS.528, Staphylococcus_aureus_ST228_10497__.RAST.CDS.1604, Staphylococcus_aureus_ST228_10497__.RAST.CDS.198, Staphylococcus_aureus_ST228_10497__.RAST.CDS.1581, Staphylococcus_aureus_ST228_10497__.RAST.CDS.541